Exopolysaccharide biosynthesis - Streptomyces malaysiensis subsp. malaysiensis CGMCC0516
KEGG pathway sauo00543
Organism: Streptomyces malaysiensis subsp. malaysiensis CGMCC0516 (Prokaryotes > Bacteria > Actinomycetota > Streptomyces)
Genes are placed on KEGG's reference pathway by orthology. The organism may not use every step.
Only part of this genome's gene assignments is listed here.
Class: Metabolism > Glycan biosynthesis and metabolism

Extracellular polysaccharides or exopolysaccharides (EPS) are diverse macromolecules synthesized by microorganisms and secreted into the surrounding environment. Major parts of biofilms for bacterial communities are formed by exopolysaccharides, such as colonic acid, alginate, Psl polysaccharide, poly-N-acetyl-glucosamine and vibrio polysaccharide. Other examples of EPSs include amylovoran and stewartan in plant-pathogenic bacteria, as well as industrially used xanthan.

Genes:
BV401_30380: undecaprenyl-phosphate alpha-N-acetylglucosaminyl 1-phosphate transferase [K02851; EC 2.7.8.33, 2.7.8.35]
